KpSC_pan_metabolic_model_v2 (lazzarigioele/paper_gempipe): Aromatic Compounds Degradation, Toluene Pathway
Organism: Klebsiella pneumoniae subsp. pneumoniae MGH 78578
11 reactions and 11 genes.
The model file names no subsystems; reactions are grouped by the subsystem or pathway that their identifiers have in BiGG, VMH, KEGG or MetaCyc, so a group may be only a fragment of its pathway.

reaction | equation | compartment | EC | gene rule | PMID
Benzyl alcohol dehydrogenase | 4-methylbenzyl alcohol + Nicotinamide adenine dinucleotide -> P-methylbenzaldehyde + H+ + Nicotinamide adenine dinucleotide - reduced | cytosol | 1.1.1.21, 1.1.1.90 | Klebsiella_variicola_KSB2_3A_05265 or KPN_01945 | -
4 oxalocrotonate tautomerase | 2-Hydroxymuconate <-> 4-oxalocrotonate | cytosol | 5.3.2.6 | KPN_02049 or KPN_01895 or K_pneumoniae_SB617_01375 or Klebsiella_pneumoniae_INF161_04891 | -
4 oxalocrotonate decarboxylase | H+ + 4-oxalocrotonate -> CO2 + 2-Oxopent-4-enoate | cytosol | - | Klebsiella_pneumoniae_INF161_04889 | -
4 oxalocrotonate tautomerase pXylene | 2-Hydroxy-5-methyl-cis,cis-muconate <-> 2-oxo-5-methyl-cis-muconate | cytosol | 5.3.2.6 | KPN_02049 or KPN_01895 or K_pneumoniae_SB617_01375 or Klebsiella_pneumoniae_INF161_04891 | -
4 oxalocrotonate decarboxylase p xylene | 2-oxo-5-methyl-cis-muconate + H+ -> 2-Hydroxy-cis-hex-2,4-dienoate + CO2 | cytosol | 4.1.1.77 | Klebsiella_pneumoniae_INF161_04889 | -
Toluene monooxygenase pWW0 | H+ + M-Xylene + Nicotinamide adenine dinucleotide - reduced + O2 -> 3-methylbenzyl alcohol + H2O + Nicotinamide adenine dinucleotide | cytosol | 1.14.13.-, 1.14.13. | - | -
Benzyl alcohol dehydrogenase | 3-methylbenzyl alcohol + Nicotinamide adenine dinucleotide -> 3-Methylbenzaldehyde + H+ + Nicotinamide adenine dinucleotide - reduced | cytosol | 1.1.1.21, 1.1.1.90 | Klebsiella_variicola_KSB2_3A_05265 or KPN_01945 | -
Benzaldehyde dehydrogenase | 3-Methylbenzaldehyde + H2O + Nicotinamide adenine dinucleotide -> 2 H+ + M-toluate + Nicotinamide adenine dinucleotide - reduced | cytosol | 1.2.1.28, 1.2.1.3, 1.2.1.7 | KPN_01919 | -
Benzoate 1 2 dioxygenase | H+ + M-toluate + Nicotinamide adenine dinucleotide - reduced + O2 -> 1,2-Dihydroxy-3-methylcyclohexa-3,5-dienecarboxylate + Nicotinamide adenine dinucleotide | cytosol | 1.14.12.-, 1.14.12.10 | KPN_01872 or KPN_01871 or KPN_01870 | -
Benzoate 1 2 dioxygenase | H+ + Nicotinamide adenine dinucleotide - reduced + O2 + P-toluate -> Cis-1,2-Dihydroxy-4-methylcyclohexa-3,5-diene-1-carboxylate + Nicotinamide adenine dinucleotide | cytosol | 1.14.12.-, 1.14.12.10 | KPN_01872 or KPN_01871 or KPN_01870 | -
Toluene monooxygenase pWW0 | H+ + Nicotinamide adenine dinucleotide - reduced + O2 + Toluene -> Benzyl alcohol + H2O + Nicotinamide adenine dinucleotide | cytosol | 1.14.13, 1.14.13. | - | -

Genes: Klebsiella_variicola_KSB2_3A_05265, KPN_01945, KPN_01919, Klebsiella_pneumoniae_INF161_04889, KPN_02049, KPN_01895, K_pneumoniae_SB617_01375, Klebsiella_pneumoniae_INF161_04891, KPN_01872, KPN_01871, KPN_01870